Phenylpropanoid biosynthesis in Mycobacterium bovis BCG str. Mexico
Subsystem of Path2Models BMID000000140279, a genome-scale metabolic model of Mycobacterium bovis BCG str. Mexico. It holds 5 reactions and 2 genes.
The model assigns no subsystems; reactions are grouped by the KEGG pathway of their KEGG reaction, so a group may be only a fragment of its pathway. Arrows are two-way because the pipeline did not curate directions.

1. Donor:hydrogen-peroxide oxidoreductase (MNXR15520_i), EC 1.11.1.21, 1.11.1.7
   4-hydroxycinnamyl alcohol <-> p-hydroxyphenyl lignin  (intracellular)
   Genes: BCGMEX_1928c

2. Donor:hydrogen-peroxide oxidoreductase (MNXR15083_i), EC 1.11.1.21, 1.11.1.7
   coniferol <-> guaiacyl lignin  (intracellular)
   Genes: BCGMEX_1928c

3. Donor:hydrogen-peroxide oxidoreductase (MNXR35951_i), EC 1.11.1.21, 1.11.1.7
   sinapyl alcohol <-> syringal lignin  (intracellular)
   Genes: BCGMEX_1928c

4. beta-D-Glucosyl-2-coumarinate glucohydrolase (MNXR942_i), EC 3.2.1.21
   H2O + cis-beta-D-glucosyl-2-hydroxycinnamate <-> cis-2-coumarate + D-glucopyranose  (intracellular)
   Genes: BCGMEX_0192

5. R04999 (MNXR15869_i)
   H2O + coumarin <-> H(+) + cis-2-coumarate  (intracellular)

Genes: BCGMEX_1928c, BCGMEX_0192